# ABC transporters - Rhodococcus sp. SGAir0479
KEGG pathway rhsq02010
Organism: Rhodococcus sp. SGAir0479 (Prokaryotes > Bacteria > Actinomycetota > Rhodococcus)
The steps and any description are KEGG's general ones. This genome's genes are matched to them by orthology.
Only part of this genome's gene assignments is listed here.
Class: Environmental Information Processing > Membrane transport

The ATP-binding cassette (ABC) transporters form one of the largest known protein families, and are widespread in bacteria, archaea, and eukaryotes. They couple ATP hydrolysis to active transport of a wide variety of substrates such as ions, sugars, lipids, sterols, peptides, proteins, and drugs. The structure of a prokaryotic ABC transporter usually consists of three components; typically two integral membrane proteins each having six transmembrane segments, two peripheral proteins that bind and hydrolyze ATP, and a periplasmic (or lipoprotein) substrate-binding protein. Many of the genes for the three components form operons as in fact observed in many bacterial and archaeal genomes. On the other hand, in a typical eukaryotic ABC transporter, the membrane spanning protein and the ATP-binding protein are fused, forming a multi-domain protein with the membrane-spanning domain (MSD) and the nucleotide-binding domain (NBD).

Interactions and regulation (reference wiring, genes placed by orthology):
- Sulfate/Thiosulfate is linked to cysT (relation type not given).
- Orthophosphate is linked to the complex of pstC + pstS (relation type not given).
- Molybdate is linked to modA (relation type not given).
- Maltose/Maltodextrin is linked to ugpC (relation type not given).
- Betaine/Choline/L-Proline is linked to E7742_17850 [opuC] (relation type not given).
- Galactose oligosaccharide/Cyclomaltodextrin/Maltodextrin is linked to ugpC (relation type not given).
- Melibiose/Raffinose/Isomaltotriose is linked to ugpC (relation type not given).
- Mannitol/D-Sorbitol is linked to ugpC (relation type not given).
- Urea is linked to the complex of urtE + urtD + urtC + urtB (relation type not given).
- Sucrose/Maltose/alpha,alpha-Trehalose is linked to ugpC (relation type not given).
- Cellobiose is linked to ugpC (relation type not given).
- alpha-1,5-L-Arabinobiose/alpha-1,5-L-Arabinotriose/alpha-1,5-L-Arabinotetraose is linked to ugpC (relation type not given).
- Chitobiose is linked to ugpC (relation type not given).
- D-Glucose/D-Mannose is linked to ugpC (relation type not given).
- Cobalt ion is linked to the complex of cbiQ + E7742_16420 [cbiO] (relation type not given).
- Nickel is linked to the complex of cbiQ + E7742_16420 [cbiO] (relation type not given).

Genes:
- E7742_16420: ABC transporter ATP-binding protein [K02006]
- cbiQ (E7742_16415): cobalt/nickel transport system permease protein [K02008]
- modA (E7742_18560): molybdate transport system substrate-binding protein [K02020]
- pstC (E7742_00410): phosphate transport system permease protein [K02037]
- pstS (E7742_00405): phosphate transport system substrate-binding protein [K02040]
- cysT (E7742_10585): sulfate/thiosulfate transport system permease protein [K02046]
- E7742_17850: glycine betaine ABC transporter substrate-binding protein [K05845]
- ftsE (E7742_12300): cell division transport system ATP-binding protein [K09812]
- ugpC (E7742_18360): multiple sugar transport system ATP-binding protein [K10112; EC 7.5.2.-]
- urtB (E7742_14970): urea transport system permease protein [K11960]
- urtC (E7742_14975): urea transport system permease protein [K11961]
- urtD (E7742_14980): urea transport system ATP-binding protein [K11962]
- urtE (E7742_14985): urea transport system ATP-binding protein [K11963]
- cydC (E7742_00350): ATP-binding cassette, subfamily C, bacterial CydC [K16012]
- cydD (E7742_00345): ATP-binding cassette, subfamily C, bacterial CydD [K16013]
- E7742_10605: sulfate ABC transporter substrate-binding protein [K23163]
